Pathway: Metabolic pathways - Endozoicomonas euniceicola (part 7 of 7)
KEGG pathway eei01100
Organism: Endozoicomonas euniceicola (Prokaryotes > Bacteria > other Gammaproteobacteria > Endozoicomonas)
Projected from a reference pathway through KEGG orthologs, so not all of it need apply to this organism.

Further reactions:
* Propanoate <=> Propanoyl phosphate. ATP + Propanoate <=> ADP + Propanoyl phosphate (R01353, EC 2.7.2.1). Catalysed by acetate kinase: NX720_05570.
* Propanoate <=> Acrylic acid. Propanoate + NAD+ <=> Acrylic acid + NADH + H+ (R13136, EC 1.3.1.125). Catalysed by acrylate reductase: NX720_05785.
* D-Tagatose 6-phosphate <=> D-Tagatose 1,6-bisphosphate. D-Tagatose 6-phosphate + ATP <=> D-Tagatose 1,6-bisphosphate + ADP (R03236, EC 2.7.1.11). Catalysed by 6-phosphofructokinase 1: pfkA; ATP-dependent phosphofructokinase / diphosphate-dependent phosphofructokinase: NX720_06440.
* D-Tagatose 6-phosphate <=> D-Tagatose 1,6-bisphosphate. CTP + D-Tagatose 6-phosphate <=> CDP + D-Tagatose 1,6-bisphosphate (R03237, EC 2.7.1.11). Catalysed by 6-phosphofructokinase 1: pfkA.
* D-Tagatose 6-phosphate <=> D-Tagatose 1,6-bisphosphate. UTP + D-Tagatose 6-phosphate <=> UDP + D-Tagatose 1,6-bisphosphate (R03238, EC 2.7.1.11). Catalysed by 6-phosphofructokinase 1: pfkA.
* D-Tagatose 6-phosphate <=> D-Tagatose 1,6-bisphosphate. ITP + D-Tagatose 6-phosphate <=> IDP + D-Tagatose 1,6-bisphosphate (R03239, EC 2.7.1.11). Catalysed by 6-phosphofructokinase 1: pfkA.
* myo-Inositol 4-phosphate <=> myo-Inositol. myo-Inositol 4-phosphate + H2O <=> myo-Inositol + Orthophosphate (R01186, EC 3.1.3.25). Catalysed by myo-inositol-1(or 4)-monophosphatase: NX720_01090.
* Glycerone <=> Glycerol. Glycerol + NAD+ <=> Glycerone + NADH + H+ (R01034, EC 1.1.1.6). Catalysed by glycerol dehydrogenase: NX720_06020.
* 4-Aminobutyraldehyde <=> 4-Aminobutanoate. 4-Aminobutyraldehyde + NAD+ + H2O <=> 4-Aminobutanoate + NADH + H+ (R02549, EC 1.2.1.-). Catalysed by 4-guanidinobutyraldehyde dehydrogenase / NAD-dependent aldehyde dehydrogenase: NX720_19790.
* 3,4-Dihydroxymandelaldehyde <=> 3,4-Dihydroxyphenylethyleneglycol. 3,4-Dihydroxyphenylethyleneglycol + NAD+ <=> 3,4-Dihydroxymandelaldehyde + NADH + H+ (R04880, EC 1.1.1.1). Catalysed by S-(hydroxymethyl)glutathione dehydrogenase / alcohol dehydrogenase: NX720_04065, NX720_09650; acetaldehyde dehydrogenase / alcohol dehydrogenase: adhE; alcohol dehydrogenase, propanol-preferring: adhP.
* Creatinine <=> N-Methylhydantoin. Creatinine + H2O <=> N-Methylhydantoin + Ammonia (R02922, EC 3.5.4.21). Catalysed by cytosine/creatinine deaminase: codA.
* L-Glutamate 5-semialdehyde <=> L-Glutamate. L-Glutamate 5-semialdehyde + NAD+ + H2O <=> L-Glutamate + NADH + H+ (R00245, EC 1.2.1.88). Catalysed by RHH-type transcriptional regulator, proline utilization regulon repressor / proline dehydrogenase / delta 1-pyrroline-5-carboxylate dehydrogenase: putA.
* 3'-Phosphoadenylyl sulfate <=> Adenylyl sulfate. 3'-Phosphoadenylyl sulfate + H2O <=> Adenylyl sulfate + Orthophosphate (R00508, EC 3.1.3.7). Catalysed by 3'(2'), 5'-bisphosphate nucleotidase: cysQ (NX720_11420), cysQ (NX720_11790).
* Lactose <=> alpha-D-Glucose + D-Galactose. Lactose + H2O <=> alpha-D-Glucose + D-Galactose (R01678, EC 3.2.1.23). Catalysed by beta-galactosidase: NX720_08970, NX720_23875.
* Raffinose <=> Sucrose. Raffinose + H2O <=> D-Galactose + Sucrose (R01103, EC 3.2.1.22). Catalysed by alpha-galactosidase: NX720_08960, NX720_23870, NX720_25070.
* Melibiose <=> D-Glucose. Melibiose + H2O <=> D-Galactose + D-Glucose (R01101, EC 3.2.1.22). Catalysed by alpha-galactosidase: NX720_08960, NX720_23870, NX720_25070.
* D-Gal alpha 1->6D-Gal alpha 1->6D-Glucose <=> D-Galactose. D-Gal alpha 1->6D-Gal alpha 1->6D-Glucose + H2O <=> D-Galactose + Melibiose (R05549, EC 3.2.1.22). Catalysed by alpha-galactosidase: NX720_08960, NX720_23870, NX720_25070.
* Raffinose <=> Stachyose. Stachyose + H2O <=> Raffinose + D-Galactose (R03634, EC 3.2.1.22). Catalysed by alpha-galactosidase: NX720_08960, NX720_23870, NX720_25070.
* sn-Glycerol 3-phosphate <=> Glycerone phosphate. sn-Glycerol 3-phosphate + NAD+ <=> Glycerone phosphate + NADH + H+ (R00842, EC 1.1.1.94). Catalysed by glycerol-3-phosphate dehydrogenase (NAD(P)+): NX720_25130.
* sn-Glycerol 3-phosphate <=> Glycerone phosphate. sn-Glycerol 3-phosphate + NADP+ <=> Glycerone phosphate + NADPH + H+ (R00844, EC 1.1.1.94). Catalysed by glycerol-3-phosphate dehydrogenase (NAD(P)+): NX720_25130.
* sn-Glycerol 3-phosphate <=> Glycerol. ATP + Glycerol <=> ADP + sn-Glycerol 3-phosphate (R00847, EC 2.7.1.30). Catalysed by glycerol kinase: glpK (NX720_14035).
* sn-Glycerol 3-phosphate <=> Glycerone phosphate. sn-Glycerol 3-phosphate + FAD <=> Glycerone phosphate + FADH2 (R00848, EC 1.1.5.3). Catalysed by glycerol-3-phosphate dehydrogenase: glpA (NX720_14025), glpD (NX720_18025); glycerol-3-phosphate dehydrogenase subunit B: glpB (NX720_14020); glycerol-3-phosphate dehydrogenase subunit C: glpC (NX720_14015).
* N-Acetyl-D-glucosamine 6-phosphate <=> D-Glucosamine 6-phosphate. N-Acetyl-D-glucosamine 6-phosphate + H2O <=> D-Glucosamine 6-phosphate + Acetate (R02059, EC 3.5.1.25). Catalysed by N-acetylglucosamine-6-phosphate deacetylase: nagA (NX720_15040).
* Lactosylceramide <=> Globotriaosylceramide. H2O + Globotriaosylceramide <=> D-Galactose + Lactosylceramide (R05961, EC 3.2.1.22). Catalysed by alpha-galactosidase: NX720_08960, NX720_23870, NX720_25070.
* CDP-diacylglycerol <=> Phosphatidylglycerophosphate. CDP-diacylglycerol + sn-Glycerol 3-phosphate <=> CMP + Phosphatidylglycerophosphate (R01801, EC 2.7.8.5). Catalysed by CDP-diacylglycerol---glycerol-3-phosphate 3-phosphatidyltransferase: pgsA (NX720_24445).
* Phosphatidylglycerophosphate <=> Phosphatidylglycerol. Phosphatidylglycerophosphate + H2O <=> Phosphatidylglycerol + Orthophosphate (R02029, EC 3.1.3.27). Catalysed by phosphatidylglycerophosphatase A: NX720_14585.
* Cardiolipin <=> Phosphatidylglycerol. 2 Phosphatidylglycerol <=> Cardiolipin + Glycerol (R07390, EC 2.7.8.-). Catalysed by cardiolipin synthase A/B: cls (NX720_18310).
* Cardiolipin <=> Phosphatidylglycerol. Phosphatidylglycerol + Phosphatidylethanolamine <=> Cardiolipin + Ethanolamine (R11062, EC 2.7.8.-). Catalysed by cardiolipin synthase C: NX720_06060.
* D-Glucose 6-phosphate <=> D-Glucose. ATP + D-Glucose <=> ADP + D-Glucose 6-phosphate (R00299, EC 2.7.1.2). Catalysed by glucokinase: glk.
* D-Glucose 6-phosphate <=> D-Fructose 6-phosphate (R00771, EC 5.3.1.9). Catalysed by glucose-6-phosphate isomerase: pgi.
* Lactosylceramide <=> Glucosylceramide. Lactosylceramide + H2O <=> Glucosylceramide + D-Galactose (R03355, EC 3.2.1.23). Catalysed by beta-galactosidase: NX720_08970, NX720_23875.
* Glutathione <=> Cys-Gly. Glutathione + H2O <=> Cys-Gly + L-Glutamate (R00494, EC 3.4.19.13). Catalysed by gamma-glutamyltranspeptidase / glutathione hydrolase: ggt (NX720_18590).
* Cys-Gly <=> Glycine + L-Cysteine. Cys-Gly + H2O <=> L-Cysteine + Glycine (R00899, EC 3.4.11.1, 3.4.11.2). Catalysed by leucyl aminopeptidase: NX720_01340; aminopeptidase N: pepN (NX720_02015).
* Glutathione <=> (5-L-Glutamyl)-L-amino acid. Glutathione + L-Amino acid <=> Cys-Gly + (5-L-Glutamyl)-L-amino acid (R01262, EC 2.3.2.2). Catalysed by gamma-glutamyltranspeptidase / glutathione hydrolase: ggt.
* Glutathione <=> R-S-Glutathione. RX + Glutathione <=> Halide + R-S-Glutathione (R03522, EC 2.5.1.18). Catalysed by glutathione S-transferase: NX720_07870, NX720_15550, NX720_17495.
* R-S-Glutathione <=> R-S-Cysteinylglycine. R-S-Glutathione + H2O <=> R-S-Cysteinylglycine + L-Glutamate (R03916, EC 2.3.2.2). Catalysed by gamma-glutamyltranspeptidase / glutathione hydrolase: ggt.
* R-S-Cysteinylglycine <=> S-Substituted L-cysteine. R-S-Cysteinylglycine + H2O <=> S-Substituted L-cysteine + Glycine (R04951, EC 3.4.11.1, 3.4.11.2). Catalysed by leucyl aminopeptidase: NX720_01340; aminopeptidase N: pepN.
* Glutathione disulfide <=> Glutathione. 2 Glutathione + NADP+ <=> Glutathione disulfide + NADPH + H+ (R00115, EC 1.8.1.7). Catalysed by glutathione reductase (NADPH): gorA (NX720_09445).
* Glutathione disulfide <=> Glutathione. Hydrogen peroxide + 2 Glutathione <=> Glutathione disulfide + 2 H2O (R00274, EC 1.11.1.9). Catalysed by glutathione peroxidase: NX720_10075.
* Glutathione disulfide <=> Glutathione. 2 Glutathione + ROOH <=> Glutathione disulfide + H2O + ROH (R12578, EC 1.11.1.27). Catalysed by glutaredoxin/glutathione-dependent peroxiredoxin: NX720_02700.
* L-Fuculose <=> L-Fuculose 1-phosphate. ATP + L-Fuculose <=> ADP + L-Fuculose 1-phosphate (R03241, EC 2.7.1.51). Catalysed by L-fuculokinase: fucK (NX720_10210).
* L-Fuculose 1-phosphate <=> Glycerone phosphate. L-Fuculose 1-phosphate <=> Glycerone phosphate + (S)-Lactaldehyde (R02262, EC 4.1.2.17). Catalysed by L-fuculose-phosphate aldolase: NX720_10205.
* Peptide <=> L-Proline. Peptide + H2O <=> L-Proline + Peptide (R00135, EC 3.4.11.5). Catalysed by proline iminopeptidase: NX720_11385, pip (NX720_17270).
* L-Asparagine <=> L-Aspartate. L-Asparagine + H2O <=> L-Aspartate + Ammonia (R00485, EC 3.5.1.1). Catalysed by L-asparaginase: ansA (NX720_00735).
* ITP <=> IMP. ITP + H2O <=> IMP + Diphosphate (R00720, EC 3.6.1.66). Catalysed by XTP/dITP diphosphohydrolase: NX720_08875; nucleoside triphosphate diphosphatase: mazG.
* ITP <=> IDP. ATP + IDP <=> ADP + ITP (R00722, EC 2.7.4.6). Catalysed by nucleoside-diphosphate kinase: ndk.
* Ethanol <=> Acetaldehyde. Ethanol + NAD+ <=> Acetaldehyde + NADH + H+ (R00754, EC 1.1.1.1). Catalysed by S-(hydroxymethyl)glutathione dehydrogenase / alcohol dehydrogenase: NX720_04065, NX720_09650; acetaldehyde dehydrogenase / alcohol dehydrogenase: adhE; alcohol dehydrogenase, propanol-preferring: adhP.
* ADP-ribose <=> D-Ribose 5-phosphate. ADP-ribose + H2O <=> AMP + D-Ribose 5-phosphate (R01054, EC 3.6.1.13, 3.6.1.-). Catalysed by ADP-ribose diphosphatase: NX720_10495; ADP compounds hydrolase: nudE (NX720_11415).
* Butanal <=> Butanoyl-CoA. Butanal + CoA + NAD+ <=> Butanoyl-CoA + NADH + H+ (R01172, EC 1.2.1.10). Catalysed by acetaldehyde dehydrogenase / alcohol dehydrogenase: adhE.
* O-Acetyl-L-homoserine <=> L-Homocysteine. O-Acetyl-L-homoserine + Hydrogen sulfide <=> L-Homocysteine + Acetate (R01287, EC 2.5.1.49). Catalysed by O-acetylhomoserine (thiol)-lyase: NX720_02030, NX720_20210.
* 5-Methylcytosine <=> Thymine. 5-Methylcytosine + H2O <=> Thymine + Ammonia (R01411, EC 3.5.4.1). Catalysed by cytosine/creatinine deaminase: codA.
* Cob(I)alamin <=> Cobamide coenzyme. ATP + Cob(I)alamin <=> Triphosphate + Cobamide coenzyme (R01492, EC 2.5.1.17). Catalysed by cob(I)alamin adenosyltransferase: NX720_17190.
* Deoxycytidine <=> dCMP. dCMP + H2O <=> Deoxycytidine + Orthophosphate (R01664, EC 3.1.3.5). Catalysed by 5'/3'-nucleotidase: surE; 5'-nucleotidase / UDP-sugar diphosphatase: ushA, NX720_09810.
* Pyridoxal <=> Pyridoxamine. Pyridoxamine + H2O + Oxygen <=> Pyridoxal + Ammonia + Hydrogen peroxide (R01710, EC 1.4.3.5). Catalysed by pyridoxamine 5'-phosphate oxidase: pdxH.
* Pyridoxal <=> Pyridoxine. Pyridoxine + Oxygen <=> Pyridoxal + Hydrogen peroxide (R01711, EC 1.4.3.5). Catalysed by pyridoxamine 5'-phosphate oxidase: pdxH.
* (R)-S-Lactoylglutathione <=> (R)-Lactate. (R)-S-Lactoylglutathione + H2O <=> Glutathione + (R)-Lactate (R01736, EC 3.1.2.6). Catalysed by hydroxyacylglutathione hydrolase: NX720_05600, gloB (NX720_23810).
* O-Acetyl-L-homoserine <=> L-Homoserine. Acetyl-CoA + L-Homoserine <=> CoA + O-Acetyl-L-homoserine (R01776, EC 2.3.1.31). Catalysed by homoserine O-acetyltransferase/O-succinyltransferase: NX720_08890.
* O-Acetyl-L-homoserine <=> L-Homocysteine. O-Acetyl-L-homoserine + Thiosulfate + Thioredoxin + H+ <=> L-Homocysteine + Sulfite + Thioredoxin disulfide + Acetate (R02026). Catalysed by O-acetylhomoserine (thiol)-lyase: NX720_02030, NX720_20210.
* (S)-Lactaldehyde <=> Methylglyoxal. (S)-Lactaldehyde + NAD+ <=> Methylglyoxal + NADH + H+ (R10715, EC 1.1.1.6). Catalysed by glycerol dehydrogenase: NX720_06020.
* Nicotinamide-beta-riboside <=> Nicotinamide. Nicotinamide-beta-riboside + Orthophosphate <=> Nicotinamide + alpha-D-Ribose 1-phosphate (R02294, EC 2.4.2.1). Catalysed by purine-nucleoside phosphorylase: deoD.
* Nicotinamide-beta-riboside <=> Nicotinamide D-ribonucleotide. Nicotinamide D-ribonucleotide + H2O <=> Nicotinamide-beta-riboside + Orthophosphate (R02323, EC 3.1.3.5). Catalysed by 5'/3'-nucleotidase: surE; 5'-nucleotidase / UDP-sugar diphosphatase: ushA, NX720_09810.
* Nicotinamide D-ribonucleotide <=> NAD+. NAD+ + H2O <=> AMP + Nicotinamide D-ribonucleotide (R00103, EC 3.6.1.22, 3.6.1.9). Catalysed by NAD+ diphosphatase: nudC; nucleoside triphosphate diphosphatase: mazG.
* Nicotinamide D-ribonucleotide <=> Nicotinate D-ribonucleotide. Nicotinamide D-ribonucleotide + H2O <=> Nicotinate D-ribonucleotide + Ammonia (R02322, EC 3.5.1.42). Catalysed by nicotinamide-nucleotide amidase: NX720_22600.
* Deoxyuridine <=> dUMP. ATP + Deoxyuridine <=> ADP + dUMP (R02099, EC 2.7.1.21). Catalysed by thymidine kinase: NX720_03210.
* Deoxyuridine <=> dUMP. dUMP + H2O <=> Deoxyuridine + Orthophosphate (R02102, EC 3.1.3.5). Catalysed by 5'/3'-nucleotidase: surE; 5'-nucleotidase / UDP-sugar diphosphatase: ushA, NX720_09810.
* Deoxyuridine <=> Uracil. Deoxyuridine + Orthophosphate <=> Uracil + 2-Deoxy-D-ribose 1-phosphate (R02484, EC 2.4.2.3, 2.4.2.4, 2.4.2.1). Catalysed by uridine phosphorylase: udp; thymidine phosphorylase: deoA; purine-nucleoside phosphorylase: deoD.
* (R)-S-Lactoylglutathione <=> Methylglyoxal. (R)-S-Lactoylglutathione <=> Glutathione + Methylglyoxal (R02530, EC 4.4.1.5). Catalysed by lactoylglutathione lyase: gloA (NX720_02630).
* beta-D-Fructose 6-phosphate <=> alpha-D-Glucose 6-phosphate. alpha-D-Glucose 6-phosphate <=> beta-D-Fructose 6-phosphate (R02740, EC 5.3.1.9). Catalysed by glucose-6-phosphate isomerase: pgi.
* 2-Deoxy-D-ribose 1-phosphate <=> 2-Deoxy-D-ribose 5-phosphate (R02749, EC 5.4.2.7). Catalysed by phosphopentomutase: NX720_09820.
* 2-Deoxy-D-ribose 5-phosphate <=> D-Glyceraldehyde 3-phosphate. 2-Deoxy-D-ribose 5-phosphate <=> D-Glyceraldehyde 3-phosphate + Acetaldehyde (R01066, EC 4.1.2.4). Catalysed by deoxyribose-phosphate aldolase: deoC (NX720_09840).
* 3-Oxoacyl-[acyl-carrier protein] <=> (3R)-3-Hydroxyacyl-[acyl-carrier protein]. (3R)-3-Hydroxyacyl-[acyl-carrier protein] + NADP+ <=> 3-Oxoacyl-[acyl-carrier protein] + NADPH + H+ (R02767, EC 1.1.1.100). Catalysed by 3-oxoacyl-[acyl-carrier protein] reductase: fabG, NX720_18925.
* (3R)-3-Hydroxyacyl-[acyl-carrier protein] <=> trans-2,3-Dehydroacyl-[acyl-carrier protein]. (3R)-3-Hydroxyacyl-[acyl-carrier protein] <=> trans-2,3-Dehydroacyl-[acyl-carrier protein] + H2O (R10208, EC 4.2.1.59). Catalysed by 3-hydroxyacyl-[acyl-carrier protein] dehydratase / trans-2-decenoyl-[acyl-carrier protein] isomerase: fabA; 3-hydroxyacyl-[acyl-carrier-protein] dehydratase: fabZ.
* UDP-N-acetylmuramoyl-L-alanine <=> UDP-N-acetylmuramoyl-L-alanyl-D-glutamate. ATP + UDP-N-acetylmuramoyl-L-alanine + D-Glutamate <=> ADP + Orthophosphate + UDP-N-acetylmuramoyl-L-alanyl-D-glutamate (R02783, EC 6.3.2.9). Catalysed by UDP-N-acetylmuramoylalanine--D-glutamate ligase: murD (NX720_03060).
* UDP-N-acetylmuramoyl-L-alanyl-gamma-D-glutamyl-L-lysine <=> UDPMurNAc(oyl-L-Ala-D-gamma-Glu-L-Lys-D-Ala-D-Ala). ATP + UDP-N-acetylmuramoyl-L-alanyl-gamma-D-glutamyl-L-lysine + D-Alanyl-D-alanine <=> ADP + Orthophosphate + UDPMurNAc(oyl-L-Ala-D-gamma-Glu-L-Lys-D-Ala-D-Ala) (R04573, EC 6.3.2.10). Catalysed by UDP-N-acetylmuramoyl-tripeptide--D-alanyl-D-alanine ligase: NX720_03070.
* UDPMurNAc(oyl-L-Ala-D-gamma-Glu-L-Lys-D-Ala-D-Ala) <=> MurAc(oyl-L-Ala-D-gamma-Glu-L-Lys-D-Ala-D-Ala)-diphospho-undecaprenol. UDPMurNAc(oyl-L-Ala-D-gamma-Glu-L-Lys-D-Ala-D-Ala) + di-trans,poly-cis-Undecaprenyl phosphate <=> UMP + MurAc(oyl-L-Ala-D-gamma-Glu-L-Lys-D-Ala-D-Ala)-diphospho-undecaprenol (R05629, EC 2.7.8.13). Catalysed by phospho-N-acetylmuramoyl-pentapeptide-transferase: mraY.
* MurAc(oyl-L-Ala-D-gamma-Glu-L-Lys-D-Ala-D-Ala)-diphospho-undecaprenol <=> Undecaprenyl-diphospho-N-acetylmuramoyl-(N-acetylglucosamine)-L-alanyl-gamma-D-glutamyl-L-lysyl-D-alanyl-D-alanine. MurAc(oyl-L-Ala-D-gamma-Glu-L-Lys-D-Ala-D-Ala)-diphospho-undecaprenol + UDP-N-acetyl-alpha-D-glucosamine <=> Undecaprenyl-diphospho-N-acetylmuramoyl-(N-acetylglucosamine)-L-alanyl-gamma-D-glutamyl-L-lysyl-D-alanyl-D-alanine + UDP (R05662, EC 2.4.1.227). Catalysed by UDP-N-acetylglucosamine--N-acetylmuramyl-(pentapeptide) pyrophosphoryl-undecaprenol N-acetylglucosamine transferase: murG.
* XTP <=> Xanthosine 5'-phosphate. XTP + H2O <=> Xanthosine 5'-phosphate + Diphosphate (R02720, EC 3.6.1.66). Catalysed by XTP/dITP diphosphohydrolase: NX720_08875.
* Pantetheine <=> Pantetheine 4'-phosphate. ATP + Pantetheine <=> ADP + Pantetheine 4'-phosphate (R02971, EC 2.7.1.33). Catalysed by type III pantothenate kinase: NX720_13175.
* UDP-N-acetylmuramoyl-L-alanine <=> UDP-N-acetylmuramate. ATP + UDP-N-acetylmuramate + L-Alanine <=> ADP + Orthophosphate + UDP-N-acetylmuramoyl-L-alanine (R03193, EC 6.3.2.8). Catalysed by UDP-N-acetylmuramate--alanine ligase: murC (NX720_03045).
* 2',3'-Cyclic AMP <=> 3'-AMP. 2',3'-Cyclic AMP + H2O <=> 3'-AMP (R03537, EC 3.1.4.16). Catalysed by 2',3'-cyclic-nucleotide 2'-phosphodiesterase / 3'-nucleotidase: NX720_10950.
* 3'-AMP <=> Adenosine. 3'-AMP + H2O <=> Adenosine + Orthophosphate (R01562, EC 3.1.3.6). Catalysed by 2',3'-cyclic-nucleotide 2'-phosphodiesterase / 3'-nucleotidase: NX720_10950; 5'/3'-nucleotidase: surE.
* 2',3'-Cyclic UMP <=> 3'-UMP. 2',3'-Cyclic UMP + H2O <=> 3'-UMP (R03538, EC 3.1.4.16). Catalysed by 2',3'-cyclic-nucleotide 2'-phosphodiesterase / 3'-nucleotidase: NX720_10950.
* 3'-UMP <=> Uridine. 3'-UMP + H2O <=> Uridine + Orthophosphate (R01877, EC 3.1.3.6). Catalysed by 2',3'-cyclic-nucleotide 2'-phosphodiesterase / 3'-nucleotidase: NX720_10950; 5'/3'-nucleotidase: surE.
* Carbamate <=> Carbamoyl phosphate. ATP + Carbamate <=> ADP + Carbamoyl phosphate (R01395, EC 2.7.2.2, 6.3.5.5). Catalysed by carbamate kinase: arcC; carbamoyl-phosphate synthase large subunit: carB; carbamoyl-phosphate synthase small subunit: carA.
* L-Selenocysteine <=> L-Alanine + Hydrogen selenide. L-Selenocysteine + Reduced acceptor <=> Hydrogen selenide + L-Alanine + Acceptor (R03599, EC 4.4.1.16). Catalysed by cysteine desulfurase / selenocysteine lyase: NX720_05250.
* Hydrogen selenide <=> Selenophosphoric acid. ATP + Hydrogen selenide + H2O <=> AMP + Selenophosphoric acid + Orthophosphate (R03595, EC 2.7.9.3). Catalysed by selenide, water dikinase: selD (NX720_06215).
* Selenophosphoric acid <=> L-Selenocysteinyl-tRNA(Sec). L-Seryl-tRNA(Sec) + Selenophosphoric acid <=> L-Selenocysteinyl-tRNA(Sec) + Orthophosphate (R08219, EC 2.9.1.1). Catalysed by L-seryl-tRNA(Ser) seleniumtransferase: selA (NX720_06280).
* Glutaminyl-tRNA <=> L-Glutamine. ATP + L-Glutamine + tRNA(Gln) <=> AMP + Diphosphate + Glutaminyl-tRNA (R03652, EC 6.1.1.18). Catalysed by glutaminyl-tRNA synthetase: NX720_25285.
* Glutaminyl-tRNA <=> L-Glutamyl-tRNA(Gln). Glutaminyl-tRNA + L-Glutamate + Orthophosphate + ADP <=> L-Glutamyl-tRNA(Gln) + L-Glutamine + ATP + H2O (R03905, EC 6.3.5.7). Catalysed by aspartyl-tRNA(Asn)/glutamyl-tRNA(Gln) amidotransferase subunit A: gatA (NX720_20110); aspartyl-tRNA(Asn)/glutamyl-tRNA(Gln) amidotransferase subunit B: gatB (NX720_20115); aspartyl-tRNA(Asn)/glutamyl-tRNA(Gln) amidotransferase subunit C: gatC (NX720_20105).
* 2',3'-Cyclic CMP <=> 3'-CMP. 2',3'-Cyclic CMP + H2O <=> 3'-CMP (R03929, EC 3.1.4.16). Catalysed by 2',3'-cyclic-nucleotide 2'-phosphodiesterase / 3'-nucleotidase: NX720_10950.
* 3'-CMP <=> Cytidine. 3'-CMP + H2O <=> Cytidine + Orthophosphate (R02370, EC 3.1.3.6). Catalysed by 2',3'-cyclic-nucleotide 2'-phosphodiesterase / 3'-nucleotidase: NX720_10950; 5'/3'-nucleotidase: surE.
* 3-Hydroxyisovaleryl-CoA <=> 3-Methylcrotonyl-CoA. 3-Hydroxyisovaleryl-CoA <=> 3-Methylcrotonyl-CoA + H2O (R04137, EC 4.2.1.17). Catalysed by 3-hydroxyacyl-CoA dehydrogenase / enoyl-CoA hydratase / 3-hydroxybutyryl-CoA epimerase / enoyl-CoA isomerase: fadB.
* 2-Aminoethylphosphonate <=> Phosphonoacetaldehyde. 2-Aminoethylphosphonate + Pyruvate <=> Phosphonoacetaldehyde + L-Alanine (R04152, EC 2.6.1.37). Catalysed by 2-aminoethylphosphonate-pyruvate transaminase: phnW (NX720_13030).
* alpha-D-Galactosyl-(1->4)-beta-D-galactosyl-(1->4)-beta-D-glucosyl-(1<->1)-ceramide <=> Lactosylceramide. alpha-D-Galactosyl-(1->4)-beta-D-galactosyl-(1->4)-beta-D-glucosyl-(1<->1)-ceramide + H2O <=> D-Galactose + Lactosylceramide (R03618, EC 3.2.1.22). Catalysed by alpha-galactosidase: NX720_08960, NX720_23870, NX720_25070.
* (2S,3S)-3-Hydroxy-2-methylbutanoyl-CoA <=> 2-Methylacetoacetyl-CoA. (2S,3S)-3-Hydroxy-2-methylbutanoyl-CoA + NAD+ <=> 2-Methylacetoacetyl-CoA + NADH + H+ (R04203, EC 1.1.1.35). Catalysed by 3-hydroxyacyl-CoA dehydrogenase / enoyl-CoA hydratase / 3-hydroxybutyryl-CoA epimerase / enoyl-CoA isomerase: fadB.
* (2S,3S)-3-Hydroxy-2-methylbutanoyl-CoA <=> 2-Methylbut-2-enoyl-CoA. (2S,3S)-3-Hydroxy-2-methylbutanoyl-CoA <=> 2-Methylbut-2-enoyl-CoA + H2O (R04204, EC 4.2.1.17). Catalysed by 3-hydroxyacyl-CoA dehydrogenase / enoyl-CoA hydratase / 3-hydroxybutyryl-CoA epimerase / enoyl-CoA isomerase: fadB.
* 2-Methylbut-2-enoyl-CoA <=> (S)-2-Methylbutanoyl-CoA. (S)-2-Methylbutanoyl-CoA + Acceptor <=> 2-Methylbut-2-enoyl-CoA + Reduced acceptor (R03172, EC 1.3.8.7). Catalysed by acyl-CoA dehydrogenase: NX720_06795.
* L-Selenocystathionine <=> Selenohomocysteine. L-Selenocystathionine + H2O <=> Selenohomocysteine + Ammonia + Pyruvate (R04941, EC 4.4.1.13). Catalysed by cysteine-S-conjugate beta-lyase: NX720_04280.
* Selenohomocysteine <=> L-Selenomethionine. Selenohomocysteine + 5-Methyltetrahydropteroyltri-L-glutamate <=> L-Selenomethionine + Tetrahydropteroyltri-L-glutamate (R09365, EC 2.1.1.13, 2.1.1.14). Catalysed by 5-methyltetrahydrofolate--homocysteine methyltransferase: metH; 5-methyltetrahydropteroyltriglutamate--homocysteine methyltransferase: metE.
* L-Selenomethionine <=> Selenomethionyl-tRNA(Met). ATP + L-Selenomethionine + tRNA(Met) <=> AMP + Diphosphate + Selenomethionyl-tRNA(Met) (R04773, EC 6.1.1.10). Catalysed by methionyl-tRNA synthetase: metG (NX720_04590).
* 2',3'-Cyclic GMP <=> Guanosine 3'-phosphate. 2',3'-Cyclic GMP + H2O <=> Guanosine 3'-phosphate (R05135, EC 3.1.4.16). Catalysed by 2',3'-cyclic-nucleotide 2'-phosphodiesterase / 3'-nucleotidase: NX720_10950.
* Guanosine 3'-phosphate <=> Guanosine. Guanosine 3'-phosphate + H2O <=> Guanosine + Orthophosphate (R02148, EC 3.1.3.6). Catalysed by 2',3'-cyclic-nucleotide 2'-phosphodiesterase / 3'-nucleotidase: NX720_10950; 5'/3'-nucleotidase: surE.
* trans-3-Chloroallyl aldehyde <=> trans-3-Chloro-2-propene-1-ol. trans-3-Chloro-2-propene-1-ol + NAD+ <=> trans-3-Chloroallyl aldehyde + NADH + H+ (R05233, EC 1.1.1.1). Catalysed by S-(hydroxymethyl)glutathione dehydrogenase / alcohol dehydrogenase: NX720_04065, NX720_09650; acetaldehyde dehydrogenase / alcohol dehydrogenase: adhE; alcohol dehydrogenase, propanol-preferring: adhP.
* cis-3-Chloroallyl aldehyde <=> cis-3-Chloro-2-propene-1-ol. cis-3-Chloro-2-propene-1-ol + NAD+ <=> cis-3-Chloroallyl aldehyde + NADH + H+ (R05234, EC 1.1.1.1). Catalysed by S-(hydroxymethyl)glutathione dehydrogenase / alcohol dehydrogenase: NX720_04065, NX720_09650; acetaldehyde dehydrogenase / alcohol dehydrogenase: adhE; alcohol dehydrogenase, propanol-preferring: adhP.
* Propane-1,2-diol <=> Hydroxyacetone. Propane-1,2-diol + NAD+ <=> Hydroxyacetone + NADH + H+ (R10717, EC 1.1.1.6). Catalysed by glycerol dehydrogenase: NX720_06020.
* L-Allothreonine <=> L-2-Amino-3-oxobutanoic acid. L-Allothreonine + NADP+ <=> L-2-Amino-3-oxobutanoic acid + NADPH + H+ (R10851, EC 1.1.1.381). Catalysed by 3-hydroxy acid dehydrogenase / malonic semialdehyde reductase: NX720_15150.
* (S)-2-Aminobutanoate <=> 2-Oxobutanoate. (S)-2-Aminobutanoate + 2-Oxoglutarate <=> 2-Oxobutanoate + L-Glutamate (R10991, EC 2.6.1.42). Catalysed by branched-chain amino acid aminotransferase: NX720_08715.
* (S)-2-Aminobutanoate <=> gamma-L-Glutamyl-L-2-aminobutyrate. ATP + L-Glutamate + (S)-2-Aminobutanoate <=> ADP + Orthophosphate + gamma-L-Glutamyl-L-2-aminobutyrate (R10993, EC 6.3.2.2). Catalysed by glutamate---cysteine ligase: gshA.
* gamma-L-Glutamyl-L-2-aminobutyrate <=> Ophthalmate. ATP + gamma-L-Glutamyl-L-2-aminobutyrate + Glycine <=> ADP + Orthophosphate + Ophthalmate (R10994, EC 6.3.2.3). Catalysed by glutathione synthase: NX720_07720, gshB.
* H. pylori KDO2-lipid IVA <=> Stearoyl-KDO2-lipid IVA. Octadecanoyl-[acyl-carrier protein] + H. pylori KDO2-lipid IVA <=> Stearoyl-KDO2-lipid IVA + Acyl-carrier protein (R12193, EC 2.3.1.-). Catalysed by Kdo2-lipid IVA lauroyltransferase/acyltransferase: lpxL.
* Acyl-[acyl-carrier protein] <=> Acyl phosphate. Acyl-[acyl-carrier protein] + Orthophosphate <=> Acyl phosphate + Acyl-carrier protein (R12240, EC 2.3.1.274). Catalysed by phosphate acyltransferase: plsX (NX720_01520).
* Acyl-[acyl-carrier protein] + Malonyl-[acyl-carrier protein] <=> 3-Oxoacyl-[acyl-carrier protein] + CO2 + Acyl-carrier protein (R02768, EC 2.3.1.179, 2.3.1.41). Catalysed by 3-oxoacyl-[acyl-carrier-protein] synthase I: fabB; 3-oxoacyl-[acyl-carrier-protein] synthase II: fabF.

Other genes on the map:
* ccoN (NX720_03780): cytochrome-c oxidase, cbb3-type subunit I [K00404; EC 7.1.1.9]
* ccoO (NX720_03785): cytochrome-c oxidase, cbb3-type subunit II [K00405]
* ccoP (NX720_03795): cytochrome-c oxidase, cbb3-type subunit III [K00406]
* NX720_03790: cbb3-type cytochrome c oxidase subunit 3 [K00407]
* petA (NX720_19060): ubiquinol-cytochrome c reductase iron-sulfur subunit [K00411; EC 7.1.1.8]
* NX720_19065: cytochrome b N-terminal domain-containing protein [K00412]
* NX720_19070: cytochrome c1 [K00413]
* cydX (NX720_25810): cytochrome bd-I oxidase subunit CydX [K00424; EC 7.1.1.7]
* atpB (NX720_10970): F0F1 ATP synthase subunit A [K02108]
* NX720_10980: F0F1 ATP synthase subunit B [K02109]
* atpE (NX720_10975): F0F1 ATP synthase subunit C [K02110]
* atpA (NX720_10990): F0F1 ATP synthase subunit alpha [K02111; EC 7.1.2.2, 7.2.2.1]
* atpD (NX720_11000): F0F1 ATP synthase subunit beta [K02112; EC 7.1.2.2, 7.2.2.1]
* NX720_10985: F0F1 ATP synthase subunit delta [K02113]
* NX720_11005: F0F1 ATP synthase subunit epsilon [K02114]
* atpG (NX720_10995): F0F1 ATP synthase subunit gamma [K02115]
* NX720_19465: V-type ATP synthase subunit A [K02117; EC 7.1.2.2, 7.2.2.1]
* NX720_19495: V-type ATP synthase subunit B [K02118]
* NX720_19490: V-type ATP synthase subunit D [K02120]
* NX720_19475: hypothetical protein [K02121]
* NX720_19485: V-type ATP synthase subunit I [K02123]
* NX720_19480: ATP synthase subunit C [K02124]
* NX720_10620: cytochrome c oxidase assembly protein [K02258]
* ctaD (NX720_10625): cytochrome c oxidase subunit I [K02274; EC 7.1.1.9]
* coxB (NX720_10630): cytochrome c oxidase subunit II [K02275; EC 7.1.1.9]
* NX720_10615: cytochrome c oxidase subunit 3 [K02276; EC 7.1.1.9]
* nagB (NX720_15035): glucosamine-6-phosphate deaminase [K02564; EC 3.5.99.6]
* NX720_24535: 2Fe-2S iron-sulfur cluster-binding protein [K02639]
* waaC (NX720_08740): lipopolysaccharide heptosyltransferase I [K02841; EC 2.4.99.23]
* waaF (NX720_08735): lipopolysaccharide heptosyltransferase II [K02843; EC 2.4.99.24]
* NX720_08745: glycosyltransferase family 4 protein [K02844; EC 2.4.1.-]
* rfaP (NX720_08750): lipopolysaccharide core heptose(I) kinase RfaP [K02848; EC 2.7.1.235]
* NX720_03080: penicillin-binding transpeptidase domain-containing protein [K03587; EC 3.4.16.4]
* NX720_16845: NAD(P)/FAD-dependent oxidoreductase [K03885; EC 1.6.5.9]
* mrcB (NX720_07980): penicillin-binding protein 1B [K05365; EC 2.4.99.28, 3.4.16.4]
* NX720_17505: penicillin-binding protein 1A [K05366; EC 2.4.99.28, 3.4.16.4]
* mrdA (NX720_06305): penicillin-binding protein 2 [K05515; EC 3.4.16.4]
* NX720_06195: D-alanyl-D-alanine carboxypeptidase [K07258; EC 3.4.16.4]
* dacB (NX720_05370): D-alanyl-D-alanine carboxypeptidase/D-alanyl-D-alanine-endopeptidase [K07259; EC 3.4.16.4, 3.4.21.-]
* NX720_03540: SCP2 sterol-binding domain-containing protein [K24843]

Modules complete in this genome:
* Valine/isoleucine biosynthesis, pyruvate => valine / 2-oxobutanoate => isoleucine (M00019)
* Serine biosynthesis, glycerate-3P => serine (M00020)
* Cysteine biosynthesis, serine => cysteine (M00021)
* Shikimate pathway, phosphoenolpyruvate + erythrose-4P => chorismate (M00022)
* Tryptophan biosynthesis, chorismate => tryptophan (M00023)
* Fumarate reductase, prokaryotes (M00150)
* Histidine biosynthesis, PRPP => histidine (M00026)
* Ornithine biosynthesis, glutamate => ornithine (M00028)
* De novo purine biosynthesis, PRPP + glutamine => IMP (M00048)
* Adenine ribonucleotide biosynthesis, IMP => ADP,ATP (M00049)
* Guanine ribonucleotide biosynthesis, IMP => GDP,GTP (M00050)
* De novo pyrimidine biosynthesis, glutamine (+ PRPP) => UMP (M00051)
* Pyrimidine ribonucleotide biosynthesis, UMP => UDP/UTP,CDP/CTP (M00052)
* Cytochrome c oxidase, cbb3-type (M00156)
* Deoxyribonucleotide biosynthesis, ADP/GDP/CDP/UDP => dATP/dGTP/dCTP/dUTP (M00053)
* beta-Oxidation, acyl-CoA synthesis (M00086)
* Polyamine biosynthesis, arginine => agmatine => putrescine => spermidine (M00133)
* CMP-KDO biosynthesis, ribulose-5P => CMP-KDO (M00063)
* Cytochrome bd ubiquinol oxidase (M00153)
* Histidine degradation, histidine => N-formiminoglutamate => glutamate (M00045)
* Succinate dehydrogenase, prokaryotes (M00149)
* Citrate cycle, first carbon oxidation, oxaloacetate => 2-oxoglutarate (M00010)
* Citrate cycle, second carbon oxidation, 2-oxoglutarate => oxaloacetate (M00011)
* Glyoxylate cycle (M00012)
* Glycolysis, core module involving three-carbon compounds (M00002)
* Gluconeogenesis, oxaloacetate => fructose-6P (M00003)
* PRPP biosynthesis, ribose-5P => PRPP (M00005)
* Glycolysis (Embden-Meyerhof pathway), glucose => pyruvate (M00001)
* Glutathione biosynthesis, glutamate => glutathione (M00118)
* Pentose phosphate pathway, non-oxidative phase, fructose-6P => ribose-5P (M00007)
* Citrate cycle (TCA cycle, Krebs cycle) (M00009)
* Proline biosynthesis, glutamate => proline (M00015)
* Lysine biosynthesis, succinyl-DAP pathway, aspartate => lysine (M00016)
* Threonine biosynthesis, aspartate => homoserine => threonine (M00018)
* Coenzyme A biosynthesis, pantothenate => CoA (M00120)
* Biotin biosynthesis, pimeloyl-ACP/CoA => biotin (M00123)
* Pyridoxal phosphate biosynthesis, erythrose-4P => pyridoxal-P (M00124)
* Cytochrome bc1 complex respiratory unit (M00151)
* Cytochrome c oxidase, prokaryotes (M00155)
* UDP-Glc biosynthesis, Glc => UDP-Glc (M00549)
* Glycine cleavage system (M00621)
* Galactose degradation, Leloir pathway, galactose => alpha-D-glucose-1P (M00632)
* UDP-Gal biosynthesis, Gal => UDP-Gal (M00554)
* Isoleucine biosynthesis, threonine => 2-oxobutanoate => isoleucine (M00570)
* F-type ATPase, prokaryotes and chloroplasts (M00157)
* Phosphate acetyltransferase-acetate kinase pathway, acetyl-CoA => acetate (M00579)
* Leucine biosynthesis, 2-oxoisovalerate => 2-oxoisocaproate (M00432)
* Fatty acid biosynthesis, initiation (M00082)
* Fatty acid biosynthesis, elongation (M00083)
* CAM (Crassulacean acid metabolism), dark (M00168)
* Pyruvate oxidation, pyruvate => acetyl-CoA (M00307)
* beta-Oxidation (M00087)
* Phosphatidylethanolamine (PE) biosynthesis, PA => PS => PE (M00093)
* Arginine biosynthesis, ornithine => arginine (M00844)
* Glycogen degradation, glycogen => glucose-6P (M00855)
* dTDP-L-Rha biosynthesis, Glc-1P => dTDP-L-Rha (M00793)
* Glycogen biosynthesis, glucose-1P => glycogen/starch (M00854)
* Lipoic acid biosynthesis, plants and bacteria, octanoyl-ACP => dihydrolipoyl-E2/H (M00881)
* Molybdenum cofactor biosynthesis, GTP => molybdenum cofactor (M00880)
* Pyrimidine deoxyribonucleotide biosynthesis, UDP => dTTP (M00938)
* Proline degradation, proline => glutamate (M00970)
* Guanine ribonucleotide degradation, GMP => Urate (M00959)
* UDP-GlcNAc biosynthesis, prokaryotes, Fru-6P => UDP-GlcNAc (M00909)
* Adenine ribonucleotide degradation, AMP => Urate (M00958)
* Thiamine salvage pathway, HMP/HET => TMP (M00899)
* UDP-MurNAc biosynthesis, Fru-6P => UDP-MurNAc (M00995)
* UDP-MurNAc biosynthesis, anhMurNAc => UDP-MurNAc (M00996)
* Methylcitrate cycle (M00982)
* GDP-Man biosynthesis, Fru-6P => GDP-Man (M01000)

Related pathways:
* Glycolysis / Gluconeogenesis; Citrate cycle (TCA cycle); Pentose phosphate pathway; Pentose and glucuronate interconversions; Fructose and mannose metabolism; Galactose metabolism; Fatty acid biosynthesis; Fatty acid degradation; Ubiquinone and other terpenoid-quinone biosynthesis; Oxidative phosphorylation; Arginine biosynthesis; Purine metabolism; Pyrimidine metabolism; Alanine, aspartate and glutamate metabolism; Glycine, serine and threonine metabolism; Monobactam biosynthesis; Cysteine and methionine metabolism; Valine, leucine and isoleucine degradation; Valine, leucine and isoleucine biosynthesis; Lysine biosynthesis; Lysine degradation; Arginine and proline metabolism; Carbapenem biosynthesis; Histidine metabolism; Tyrosine metabolism; Phenylalanine metabolism; Benzoate degradation; Tryptophan metabolism; Phenylalanine, tyrosine and tryptophan biosynthesis; Novobiocin biosynthesis; beta-Alanine metabolism; Taurine and hypotaurine metabolism; Phosphonate and phosphinate metabolism; Selenocompound metabolism; Cyanoamino acid metabolism; D-Amino acid metabolism; Glutathione metabolism; Starch and sucrose metabolism; Other glycan degradation; Amino sugar and nucleotide sugar metabolism; Streptomycin biosynthesis; Polyketide sugar unit biosynthesis; Acarbose and validamycin biosynthesis; Lipopolysaccharide biosynthesis; O-Antigen nucleotide sugar biosynthesis; Exopolysaccharide biosynthesis; Peptidoglycan biosynthesis; Teichoic acid biosynthesis; Glycerolipid metabolism; Inositol phosphate metabolism; Glycerophospholipid metabolism; alpha-Linolenic acid metabolism; Sphingolipid metabolism; Pyruvate metabolism; Chloroalkane and chloroalkene degradation; Naphthalene degradation; Aminobenzoate degradation; Glyoxylate and dicarboxylate metabolism; Propanoate metabolism; Styrene degradation; Butanoate metabolism; C5-Branched dibasic acid metabolism; One carbon pool by folate; Methane metabolism; Carbon fixation by Calvin cycle; Other carbon fixation pathways; Thiamine metabolism; Riboflavin metabolism; Vitamin B6 metabolism; Nicotinate and nicotinamide metabolism; Pantothenate and CoA biosynthesis; Biotin metabolism; Lipoic acid metabolism; Folate biosynthesis; Porphyrin metabolism; Terpenoid backbone biosynthesis; Pinene, camphor and geraniol degradation; Nitrogen metabolism; Sulfur metabolism; Caprolactam degradation; Biosynthesis of various other secondary metabolites; Biosynthesis of various plant secondary metabolites; Biosynthesis of unsaturated fatty acids
